Pyrimidine catabolism in Streptococcus intermedius JTH08
Subsystem of AGORA2 Streptococcus intermedius JTH08, a genome-scale metabolic model of Streptococcus intermedius JTH08, version 2.01. It holds 11 reactions and 11 genes.

- dCMP + Water + proton -> dUMP + Ammonium in the cytosol. dCMP deaminase irreversible, encoded by g.27005.CDS.513.
- dCTP + 2 Water -> dUMP + Ammonium + Diphosphate in the cytosol. dCTP aminohydrolase (dUMP-forming), encoded by g.27005.CDS.449.
- Deoxycytidine + Water + proton -> Deoxyuridine + Ammonium in the cytosol. Deoxycytidine Deaminase (EC 3.5.4.5), encoded by g.27005.CDS.449 or g.27005.CDS.1523.
- (S)-dihydroorotate + Nicotinamide adenine dinucleotide -> proton + Nicotinamide adenine dinucleotide - reduced + Orotate in the cytosol. NAD dependent dihydoorotic acid dehydrogenase, encoded by 591365.3.1038_11.peg or 591365.3.1039_10.peg.
- dUTP + Water -> dUMP + proton + Diphosphate in the cytosol. DUTP Diphosphatase (EC 3.6.1.-, 3.6.1.23, 3.6.1.9), encoded by g.27005.CDS.1226 or g.27005.CDS.692.
- dTMP + Water -> hydrogenphosphate + Thymidine in the cytosol. 5-Nucleotidase (dTMP) (EC 3.1.3.35, 3.1.3.5, 3.1.3.89), no gene assigned.
- 5,6-dihydrouracil + Nicotinamide adenine dinucleotide -> proton + Nicotinamide adenine dinucleotide - reduced + uracil in the cytosol. 5, 6-Dihydrouracil:NAD+ Oxidoreductase (EC 1.3.1.1), encoded by g.27005.CDS.827.
- hydrogenphosphate + Uridine <-> alpha-D-Ribose 1-phosphate + uracil in the cytosol. Pyrimidine-Nucleoside Phosphorylase (Uracil) (EC 2.4.2.2, 2.4.2.3), encoded by g.27005.CDS.739 or (g.27005.CDS.1448 or g.27005.CDS.1265).
- cytosine + alpha-D-Ribose 1-phosphate <-> Cytidine + hydrogenphosphate in the cytosol. pyrimidine nucleoside phosphorylase cytosine (EC 2.4.2.2), encoded by g.27005.CDS.739.
- Cytidine + Water + proton -> Ammonium + Uridine in the cytosol. Cytidine Deaminase (EC 3.5.4.5), encoded by g.27005.CDS.449 or g.27005.CDS.1523.
- proton + Nicotinamide adenine dinucleotide - reduced + Thymine -> 5,6-dihydrothymine + Nicotinamide adenine dinucleotide in the cytosol. 5, 6-Dihydrothymine:NAD+ Oxidoreductase (EC 1.3.1.1), encoded by g.27005.CDS.827.

Genes: g.27005.CDS.449, g.27005.CDS.1523, g.27005.CDS.513, 591365.3.1038_11.peg, 591365.3.1039_10.peg, g.27005.CDS.1226, g.27005.CDS.692, g.27005.CDS.739, g.27005.CDS.1448, g.27005.CDS.1265, g.27005.CDS.827